One subsystem of Bradyrhizobium japonicum (jmcamza/biotech-strains-gems), a genome-scale metabolic model of Bradyrhizobium japonicum: 5 reactions and 8 genes.
The model file names no subsystems; reactions are grouped by the subsystem or pathway that their identifiers have in BiGG, VMH, KEGG or MetaCyc, so a group may be only a fragment of its pathway.

1. Methylglyoxal synthase, EC 4.2.3.3
   Dihydroxyacetone phosphate → Methylglyoxal + Phosphate  (cytosol)
   Genes: none (spontaneous)

2. Aldose reductase (methylglyoxal), EC 1.1.1.-
   H+ + Methylglyoxal + NADPH → Acetol + NADP+  (cytosol)
   Genes: WP_014492035.1 or WP_014494636.1 or WP_014497007.1 or WP_014497243.1

3. L-Lactaldehyde:NADP+ 1-oxidoreductase, EC 1.2.1.49
   H+ + Methylglyoxal + NADPH → L-Lactaldehyde + NADP+  (cytosol)
   Genes: WP_014494000.1

4. Lactoylglutathione lyase, EC 4.4.1.5
   Reduced glutathione + Methylglyoxal → (R)-S-Lactoylglutathione  (cytosol)
   Genes: QIH94_RS23645

5. Hydroxyacylglutathione hydrolase, EC 3.1.2.6
   H2O + (R)-S-Lactoylglutathione → Reduced glutathione + H+ + D-Lactate  (cytosol)
   Genes: WP_014491090.1 or WP_014491207.1

Subsystem: Methylglyoxal Metabolism